Pathway: Sulfur cycle - Brevundimonas vancanneytii
KEGG pathway bvy01320
Organism: Brevundimonas vancanneytii (Prokaryotes > Bacteria > Alphaproteobacteria > Brevundimonas)
Derived from the reference map by orthology, which does not show that the pathway is active here.
Class: Pathway map

Sulfur is one of the six most common chemical elements CHNOPS that constitute living organisms. This map shows a biogeochemical cycle of sulfur compounds and how different microorganisms are responsible for chemical transformations under different environments including atmospheric, hydrospheric and lithospheric environments. Details of chemical reactions and responsible enzymes are shown in map00920 for Sulfur metabolism. Here chemical transformations are represented by KEGG modules, including sulfur reduction from elemental sulfur to hydrogen sulfide by sulfur-reducing bacteria and archaea, sulfide oxidation from hydrogen sulfide to elemental sulfur by sulfur-oxidizing phototrophs, sulfur oxidataion from thiosulfate to sulfate by sulfur-oxidizing chemotrophs, dissimilatory sulfate reduction by sulfate-reducing bacteria and archaea, and assimilatory sulfate reduction by both prokaryotes and eukaryotes excluding animals.

Reactions
- Sulfate => Adenylyl sulfate. ATP + Sulfate <=> Diphosphate + Adenylyl sulfate (R00529, EC 2.7.7.4). Catalysed by bifunctional enzyme CysN/CysC: cysNC (NCTC9239_02799); sulfate adenylyltransferase subunit 2: cysD (NCTC9239_02798).
- Adenylyl sulfate => 3'-Phosphoadenylyl sulfate. ATP + Adenylyl sulfate <=> ADP + 3'-Phosphoadenylyl sulfate (R00509, EC 2.7.1.25). Catalysed by bifunctional enzyme CysN/CysC: cysNC.
- Thiosulfate => Sulfate. Thiosulfate + 5 H2O + 8 Ferricytochrome c <=> 2 Sulfate + 8 Ferrocytochrome c + 10 H+ (R10151). Catalysed by L-cysteine S-thiosulfotransferase: NCTC9239_03034.
- Hydrogen sulfide => L-Cysteine. O-Acetyl-L-serine + Hydrogen sulfide <=> L-Cysteine + Acetate (R00897, EC 2.5.1.47). Catalysed by cysteine synthase: cysK (NCTC9239_01600), cysK1 (NCTC9239_02445).

Modules complete in this genome
- Cysteine biosynthesis, serine => cysteine (M00021)
